Cofactor and Prosthetic Group Biosynthesis in an organism or community that the file does not name
Subsystem of NT5021 (franciscozorrilla/melanie_screen_GEMs), a genome-scale metabolic model of an organism or community that the file does not name. It holds 117 reactions and 89 genes.
The model file names no subsystems; reactions are grouped by the subsystem or pathway that their identifiers have in BiGG, VMH, KEGG or MetaCyc, so a group may be only a fragment of its pathway.

- Chorismate + L-Glutamine => 4-amino-4-deoxychorismate + L-Glutamate in the cytosol. 4-amino-4-deoxychorismate synthase (EC 2.6.1.85), encoded by NZ_AP021898_1_2131 or NZ_AP021898_1_2132 or (NZ_AP021898_1_2131 and NZ_AP021898_1_2132).
- 4-amino-4-deoxychorismate => 4-Aminobenzoate + H+ + Pyruvate in the cytosol. 4-aminobenzoate synthase (EC 4.1.3.38), encoded by NZ_AP021898_1_2131.
- 4-Aminobenzoate + 6-hydroxymethyl-dihydropterin pyrophosphate => Dihydropteroate + Diphosphate in the cytosol. Dihydropteroate synthase (EC 2.5.1.15), encoded by NZ_AP021898_1_1458.
- ATP + Dihydropteroate + L-Glutamate => ADP + 7,8-Dihydrofolate + H+ + Phosphate in the cytosol. Dihydrofolate synthase (EC 6.3.2.17), encoded by NZ_AP021898_1_1458 or NZ_AP021898_1_785.
- 7,8-Dihydrofolate + H+ + NADPH <=> NADP+ + 5,6,7,8-Tetrahydrofolate in the cytosol. Dihydrofolate reductase (EC 1.5.1.3), encoded by NZ_AP021898_1_2213.
- Glyceraldehyde 3-phosphate + H+ + Pyruvate => CO2 + 1-deoxy-D-xylulose 5-phosphate in the cytosol. 1-deoxy-D-xylulose 5-phosphate synthase (EC 2.2.1.7), encoded by NZ_AP021898_1_374.
- 1-deoxy-D-xylulose 5-phosphate + H+ + NADPH => 2-C-methyl-D-erythritol 4-phosphate + NADP+ in the cytosol. 1-deoxy-D-xylulose reductoisomerase (EC 1.1.1.267), encoded by NZ_AP021898_1_1927.
- 2-C-methyl-D-erythritol 4-phosphate + CTP + H+ => 4-(cytidine 5'-diphospho)-2-C-methyl-D-erythritol + Diphosphate in the cytosol. 2-C-methyl-D-erythritol 4-phosphate cytidylyltransferase (EC 2.7.7.60), encoded by NZ_AP021898_1_75.
- 4-(cytidine 5'-diphospho)-2-C-methyl-D-erythritol + ATP => 2-phospho-4-(cytidine 5'-diphospho)-2-C-methyl-D-erythritol + ADP + H+ in the cytosol. 4-(cytidine 5'-diphospho)-2-C-methyl-D-erythritol kinase (EC 2.7.1.148), encoded by NZ_AP021898_1_1271.
- 2-phospho-4-(cytidine 5'-diphospho)-2-C-methyl-D-erythritol => 2-C-methyl-D-erythritol 2,4-cyclodiphosphate + CMP in the cytosol. 2-C-methyl-D-erythritol 2,4-cyclodiphosphate synthase (EC 4.6.1.12), encoded by NZ_AP021898_1_1359.
- 2-C-methyl-D-erythritol 2,4-cyclodiphosphate + NADH => 1-hydroxy-2-methyl-2-(E)-butenyl 4-diphosphate + H2O + NAD+ in the cytosol. 2C-methyl-D-erythritol 2,4 cyclodiphosphate dehydratase, no gene assigned.
- H+ + 1-hydroxy-2-methyl-2-(E)-butenyl 4-diphosphate + NADH => Dimethylallyl diphosphate + H2O + NAD+ in the cytosol. 1-hydroxy-2-methyl-2-(E)-butenyl 4-diphosphate reductase (dmpp) (EC 1.17.1.2), encoded by NZ_AP021898_1_255.
- Dimethylallyl diphosphate + Isopentenyl diphosphate => Geranyl diphosphate + Diphosphate in the cytosol. Dimethylallyltranstransferase (EC 2.5.1.1), encoded by NZ_AP021898_1_1380 or NZ_AP021898_1_1784.
- Geranyl diphosphate + Isopentenyl diphosphate => Farnesyl diphosphate + Diphosphate in the cytosol. Geranyltranstransferase (EC 2.5.1.10), encoded by NZ_AP021898_1_1380 or NZ_AP021898_1_1581 or NZ_AP021898_1_1784.
- Farnesyl diphosphate + 5 Isopentenyl diphosphate => All-trans-Octaprenyl diphosphate + 5 Diphosphate in the cytosol. Octaprenyl pyrophosphate synthase (EC 2.5.1.90), encoded by NZ_AP021898_1_1784.
- 1,4-Dihydroxy-2-naphthoate + H+ + All-trans-Octaprenyl diphosphate => 2-Demethylmenaquinol 8 + CO2 + Diphosphate in the cytosol. 1,4-dihydroxy-2-naphthoate octaprenyltransferase (EC 2.5.1.74), encoded by NZ_AP021898_1_1611.
- 2-Demethylmenaquinol 8 + S-Adenosyl-L-methionine => S-Adenosyl-L-homocysteine + H+ + Menaquinol 8 in the cytosol. S-adenosylmethione:2-demthylmenaquinole methyltransferase (menaquinone 8) (EC 2.1.1.163), encoded by NZ_AP021898_1_1135 or NZ_AP021898_1_51.
- Farnesyl diphosphate + 8 Isopentenyl diphosphate => 8 Diphosphate + Undecaprenyl diphosphate in the cytosol. Undecaprenyl diphosphate synthase (EC 2.5.1, 2.5.1.31, 2.5.1.), encoded by NZ_AP021898_1_1269.
- Isopentenyl diphosphate <=> Dimethylallyl diphosphate in the cytosol. Isopentenyl-diphosphate D-isomerase (EC 5.3.3.2), encoded by NZ_AP021898_1_1195.
- H+ + 1-hydroxy-2-methyl-2-(E)-butenyl 4-diphosphate + NADH => H2O + Isopentenyl diphosphate + NAD+ in the cytosol. 1-hydroxy-2-methyl-2-(E)-butenyl 4-diphosphate reductase (ipdp) (EC 1.17.1.2), encoded by NZ_AP021898_1_255.
- 2-C-methyl-D-erythritol 2,4-cyclodiphosphate + 2 Flavodoxin reduced + H+ => 2 Flavodoxin semi oxidized + 1-hydroxy-2-methyl-2-(E)-butenyl 4-diphosphate + H2O in the cytosol. 2C-methyl-D-erythritol 2,4 cyclodiphosphate dehydratase, no gene assigned.
- 1-deoxy-D-xylulose 5-phosphate + NAD+ + O-Phospho-4-hydroxy-L-threonine => CO2 + H+ + 2 H2O + NADH + Pyridoxine 5'-phosphate + Phosphate in the cytosol. Pyridoxine 5'-phosphate synthase, encoded by NZ_AP021898_1_1283 or (NZ_AP021898_1_1283 and NZ_AP021898_1_1594).
- O2 + Pyridoxine 5'-phosphate => Hydrogen peroxide + Pyridoxal 5'-phosphate in the cytosol. Pyridoxine 5'-phosphate oxidase (EC 1.4.3.5), encoded by NZ_AP021898_1_1378.
- L-Alanine + Pyridoxal 5'-phosphate => Pyridoxamine 5'-phosphate + Pyruvate in the cytosol. Alanine transaminase, no gene assigned.
- H2O + O2 + Pyridoxamine 5'-phosphate => Hydrogen peroxide + Ammonium + Pyridoxal 5'-phosphate in the cytosol. Pyridoxamine 5'-phosphate oxidase (EC 1.4.3.5), encoded by NZ_AP021898_1_1378.
- NAD+ + Pyridoxine 5'-phosphate => H+ + NADH + Pyridoxal 5'-phosphate in the cytosol. Pyridoxine 5'-phosphate oxidase (anaerboic, no gene assigned.
- ATP + L-Cysteine + 1-deoxy-D-xylulose 5-phosphate + L-Tyrosine => 4-Methyl-5-(2-phosphoethyl)-thiazole + L-Alanine + AMP + CO2 + H+ + H2O + Diphosphate + 4-Hydroxy-benzyl alcohol in the cytosol. Thiazole phosphate synthesis, encoded by NZ_AP021898_1_988 or (NZ_AP021898_1_1186 and NZ_AP021898_1_988) or (NZ_AP021898_1_1186 and NZ_AP021898_1_577 and NZ_AP021898_1_757 and NZ_AP021898_1_988).
- 2-Methyl-4-amino-5-hydroxymethylpyrimidine diphosphate + 4-Methyl-5-(2-phosphoethyl)-thiazole + H+ => Diphosphate + Thiamin monophosphate in the cytosol. Thiamine-phosphate diphosphorylase (EC 2.5.1.3), encoded by NZ_AP021898_1_2196 or NZ_AP021898_1_233 or NZ_AP021898_1_425.
- ATP + Thiamin monophosphate => ADP + Thiamine diphosphate in the cytosol. Thiamine-phosphate kinase (EC 2.7.4.16), encoded by NZ_AP021898_1_647.
- 2 H2O + Thiamine diphosphate => H+ + 2 Phosphate + Thiamin in the cytosol. Acidphosphatase (EC 3.1.3.2), encoded by NZ_AP021898_1_1579.
- ATP + Dehydroglycine + 1-deoxy-D-xylulose 5-phosphate + H+ + IscS with bound sulfur + NADPH => 4-Methyl-5-(2-phosphoethyl)-thiazole + AMP + CO2 + 2 H2O + IscS sulfur acceptor protein + NADP+ + Diphosphate in the cytosol. Thiazole phosphate synthesis, encoded by NZ_AP021898_1_1186 or (NZ_AP021898_1_2196 and NZ_AP021898_1_523 and NZ_AP021898_1_577).
- L-Cysteine + IscS sulfur acceptor protein => L-Alanine + IscS with bound sulfur in the cytosol. ISC Cysteine desulfuration, encoded by NZ_AP021898_1_523.
- [2Fe-1S] desulfurated iron-sulfur cluster + IscS with bound sulfur + IscU scaffold protein => 4 H+ + IscS sulfur acceptor protein + IscU with bound [2Fe-2S] cluster in the cytosol. ISC [2Fe-2S] regeneration, encoded by NZ_AP021898_1_523.
- FADH2 + 2 Fe2+ + 2 IscS with bound sulfur + IscU with bound [2Fe-2S] cluster => FAD + 6 H+ + 2 IscS sulfur acceptor protein + IscU with two bound [2Fe-2S] clusters in the cytosol. ISC [2Fe-2S] Synthesis II, encoded by NZ_AP021898_1_523.
- FADH2 + 2 H+ + IscU with two bound [2Fe-2S] clusters => FAD + IscU with bound [4Fe-4S] cluster in the cytosol. ISC [4Fe-4S] Reduction, encoded by NZ_AP021898_1_523.
- 4 H+ + IscU with bound [4Fe-4S] cluster => [4Fe-4S] iron-sulfur cluster + IscU scaffold protein in the cytosol. ISC [4Fe-4S] Transfer, encoded by NZ_AP021898_1_523.
- [4Fe-4S] iron-sulfur cluster + 2 S-Adenosyl-L-methionine + H+ + NAD+ + Octanoate (protein bound) => [2Fe-2S] iron-sulfur cluster + 2 5'-Deoxyadenosine + 2 Fe2+ + Lipoate (protein bound) + 2 L-Methionine + NADH in the cytosol. Lipoate synthase, encoded by NZ_AP021898_1_1161.
- [2Fe-2S] iron-sulfur cluster + S-Adenosyl-L-methionine + Dethiobiotin => [2Fe-1S] desulfurated iron-sulfur cluster + Biotin + 5'-Deoxyadenosine + H+ + L-Methionine in the cytosol. Biotin synthase, encoded by NZ_AP021898_1_545.
- [2Fe-1S] desulfurated iron-sulfur cluster + ATP + H2O + SufBCD scaffold complex + SufSE with bound sulfur => ADP + 5 H+ + Phosphate + SufBCD with bound [2Fe-2S] cluster + SufSE sulfur acceptor complex in the cytosol. SUF [2Fe-2S] regeneration, encoded by (NZ_AP021898_1_1942 and NZ_AP021898_1_540) or (NZ_AP021898_1_1942 and NZ_AP021898_1_204 and NZ_AP021898_1_540 and NZ_AP021898_1_542) or (NZ_AP021898_1_1942 and NZ_AP021898_1_540 and NZ_AP021898_1_541 and NZ_AP021898_1_542) or (NZ_AP021898_1_1942 and NZ_AP021898_1_204 and NZ_AP021898_1_540 and NZ_AP021898_1_541 and NZ_AP021898_1_542).
- ATP + FADH2 + 2 Fe2+ + H2O + SufBCD with bound [2Fe-2S] cluster + 2 SufSE with bound sulfur => ADP + FAD + 7 H+ + Phosphate + SufBCD with two bound [2Fe-2S] clusters + 2 SufSE sulfur acceptor complex in the cytosol. SUF [2Fe-2S] Synthesis II, encoded by (NZ_AP021898_1_1942 and NZ_AP021898_1_540) or (NZ_AP021898_1_1942 and NZ_AP021898_1_204 and NZ_AP021898_1_540 and NZ_AP021898_1_542) or (NZ_AP021898_1_1942 and NZ_AP021898_1_540 and NZ_AP021898_1_541 and NZ_AP021898_1_542) or (NZ_AP021898_1_1942 and NZ_AP021898_1_204 and NZ_AP021898_1_540 and NZ_AP021898_1_541 and NZ_AP021898_1_542).
- FADH2 + 2 H+ + SufBCD with two bound [2Fe-2S] clusters => FAD + SufBCD with bound [4Fe-4S] cluster in the cytosol. SUF [4Fe-4S] Reduction, encoded by NZ_AP021898_1_540 or (NZ_AP021898_1_540 and NZ_AP021898_1_542) or (NZ_AP021898_1_540 and NZ_AP021898_1_541 and NZ_AP021898_1_542).
- 4 H+ + SufBCD with bound [4Fe-4S] cluster => [4Fe-4S] iron-sulfur cluster + SufBCD scaffold complex in the cytosol. SUF [4Fe-4S] Transfer, encoded by NZ_AP021898_1_540 and NZ_AP021898_1_541 and NZ_AP021898_1_542.
- L-Cysteine + SufSE sulfur acceptor complex => L-Alanine + SufSE with bound sulfur in the cytosol. SUF Cysteine desulfuration, encoded by NZ_AP021898_1_1942 or (NZ_AP021898_1_1942 and NZ_AP021898_1_204).
- 4 H+ + SufBCD with bound [2Fe-2S] cluster => [2Fe-2S] iron-sulfur cluster + SufBCD scaffold complex in the cytosol. SUF [2Fe-2S] Transfer, encoded by NZ_AP021898_1_540 and NZ_AP021898_1_541 and NZ_AP021898_1_542.
- Dethiobiotin + 2 Sulfur <=> Biotin + Hydrogen sulfide in the cytosol. Biotin synthase (EC 2.8.1.6), no gene assigned.
- 5'-Deoxyadenosine + H2O => 5'-deoxyribose + Adenine in the cytosol. 5'-deoxyadenosine nuclosidase, no gene assigned.
- Fe2+ + Protoporphyrin => 2 H+ + Protoheme in the cytosol. Ferrochelatase (EC 4.99.1.1), no gene assigned.
- 4 H+ + IscU with bound [2Fe-2S] cluster => [2Fe-2S] iron-sulfur cluster + IscU scaffold protein in the cytosol. ISC [2Fe-2S] Transfer, encoded by NZ_AP021898_1_523.
- ATP + L-Glutamate + TRNA (Glu) => AMP + L-Glutamyl-tRNA(Glu) + Diphosphate in the cytosol. Glutamyl-tRNA synthetase (EC 6.1.1.24), encoded by NZ_AP021898_1_1608 or NZ_AP021898_1_2074.
- L-Glutamyl-tRNA(Glu) + H+ + NADPH => L-Glutamate 1-semialdehyde + NADP+ + TRNA (Glu) in the cytosol. Glutamyl-tRNA reductase (EC 1.2.1.70), encoded by NZ_AP021898_1_104.
- L-Glutamate 1-semialdehyde <=> 5-Amino-4-oxopentanoate in the cytosol. Glutamate-1-semialdehyde aminotransferase (EC 5.4.3.8), encoded by NZ_AP021898_1_466.
- 2 5-Amino-4-oxopentanoate => H+ + 2 H2O + Porphobilinogen in the cytosol. Porphobilinogen synthase (EC 4.2.1.24), no gene assigned.
- H2O + 4 Porphobilinogen => Hydroxymethylbilane + 4 Ammonium in the cytosol. Hydroxymethylbilane synthase (EC 4.3.1.8), encoded by NZ_AP021898_1_103.
- Hydroxymethylbilane => H2O + Uroporphyrinogen III in the cytosol. Uroporphyrinogen-III synthase (EC 4.2.1.75), encoded by NZ_AP021898_1_807.
- 4 H+ + Uroporphyrinogen III => 4 CO2 + Coproporphyrinogen III in the cytosol. Uroporphyrinogen decarboxylase (uroporphyrinogen III) (EC 4.1.1.37), no gene assigned.
- Coproporphyrinogen III + 2 H+ + O2 => 2 CO2 + 2 H2O + Protoporphyrinogen IX in the cytosol. Coproporphyrinogen oxidase (O2 required) (EC 1.3.3.3), encoded by NZ_AP021898_1_2299.
- 1.5 O2 + Protoporphyrinogen IX => 3 H2O + Protoporphyrin in the cytosol. Protoporphyrinogen oxidase (aerobic) (EC 1.3.3.4), encoded by NZ_AP021898_1_46.
- L-Glutamate + 2-Oxo-3-hydroxy-4-phosphobutanoate <=> 2-Oxoglutarate + O-Phospho-4-hydroxy-L-threonine in the cytosol. O-Phospho-4-hydroxy-L-threonine:2-oxoglutarate aminotransferase (EC 2.6.1.52), no gene assigned.
- 2-Demethylmenaquinone 8 + S-Adenosyl-L-methionine => S-Adenosyl-L-homocysteine + H+ + Menaquinone 8 in the cytosol. S-adenosylmethione:2-demethylmenaquinone methyltransferase, encoded by NZ_AP021898_1_1135.
- L-Aspartate + Menaquinone 8 => H+ + Iminoaspartate + Menaquinol 8 in the cytosol. L-aspartate oxidase, encoded by NZ_AP021898_1_1147.
- Dihydroxyacetone phosphate + Iminoaspartate => 2 H2O + Phosphate + Quinolinate in the cytosol. Quinolinate synthase (EC 2.5.1.72), encoded by NZ_AP021898_1_2336.
- 2 H+ + 5-Phospho-alpha-D-ribose 1-diphosphate + Quinolinate => CO2 + Nicotinate D-ribonucleotide + Diphosphate in the cytosol. Nicotinate-nucleotide diphosphorylase (carboxylating) (EC 2.4.2.19), encoded by NZ_AP021898_1_1379.
- 5-amino-1-(5-phospho-D-ribosyl)imidazole + H2O => 4-Amino-2-methyl-5-phosphomethylpyrimidine + 2 Formate + 4 H+ in the cytosol. 4-amino-2-methyl-5-phosphomethylpyrimidine synthetase, encoded by NZ_AP021898_1_2027.
- 4-Amino-2-methyl-5-phosphomethylpyrimidine + ATP => 2-Methyl-4-amino-5-hydroxymethylpyrimidine diphosphate + ADP in the cytosol. Phosphomethylpyrimidine kinase (EC 2.7.4.7), encoded by NZ_AP021898_1_233.
- 5-amino-1-(5-phospho-D-ribosyl)imidazole + H2O + NAD+ => 4-Amino-2-methyl-5-phosphomethylpyrimidine + 2 Formate + 3 H+ + NADH in the cytosol. 4-amino-2-methyl-5-phosphomethylpyrimidine synthetase, encoded by NZ_AP021898_1_2027.
- L-Aspartate + H+ => Beta-Alanine + CO2 in the cytosol. Aspartate 1-decarboxylase (EC 4.1.1.15), encoded by NZ_AP021898_1_959.
- Beta-Alanine + ATP + (R)-Pantoate => AMP + H+ + (R)-Pantothenate + Diphosphate in the cytosol. Pantothenate synthase (EC 6.3.2.1), encoded by NZ_AP021898_1_454.
- ATP + (R)-Pantothenate => D-4'-Phosphopantothenate + ADP + H+ in the cytosol. Pantothenate kinase (EC 2.7.1.33), encoded by NZ_AP021898_1_727.
- D-4'-Phosphopantothenate + CTP + L-Cysteine => N-((R)-4-Phosphopantothenoyl)-L-cysteine + CMP + H+ + Diphosphate in the cytosol. Phosphopantothenate-cysteine ligase (EC 6.3.2.5), encoded by NZ_AP021898_1_524.
- N-((R)-4-Phosphopantothenoyl)-L-cysteine + H+ => CO2 + Pantetheine 4'-phosphate in the cytosol. Phosphopantothenoylcysteine decarboxylase (EC 4.1.1.36), encoded by NZ_AP021898_1_516 or NZ_AP021898_1_524.
- ATP + H+ + Pantetheine 4'-phosphate => Dephospho-CoA + Diphosphate in the cytosol. Pantetheine-phosphate adenylyltransferase (EC 2.7.7.3), encoded by NZ_AP021898_1_1928.
- ATP + Dephospho-CoA => ADP + CoA + H+ in the cytosol. Dephospho-CoA kinase (EC 2.7.1.24), encoded by NZ_AP021898_1_1166.
- L-Aspartate + Ubiquinone-8 => H+ + Iminoaspartate + Ubiquinol-8 in the cytosol. L-aspartate oxidase, encoded by NZ_AP021898_1_1147.
- L-Aspartate + Fumarate => H+ + Iminoaspartate + Succinate in the cytosol. L-aspartate oxidase (EC 1.5.99), encoded by NZ_AP021898_1_1147.
- L-Aspartate + O2 => H+ + Hydrogen peroxide + Iminoaspartate in the cytosol. L-aspartate oxidase (EC 1.4.3.16), encoded by NZ_AP021898_1_1147.
- D-Ribulose 5-phosphate => 3,4-dihydroxy-2-butanone 4-phosphate + Formate + H+ in the cytosol. 3,4-Dihydroxy-2-butanone-4-phosphate synthase (EC 4.1.99.12), encoded by NZ_AP021898_1_471.
- 4-(1-D-Ribitylamino)-5-aminouracil + 3,4-dihydroxy-2-butanone 4-phosphate => 6,7-Dimethyl-8-(1-D-ribityl)lumazine + 2 H2O + Phosphate in the cytosol. Riboflavin synthase (EC 2.5.1.78), encoded by NZ_AP021898_1_472 or (NZ_AP021898_1_1805 and NZ_AP021898_1_472).
- 2 6,7-Dimethyl-8-(1-D-ribityl)lumazine => 4-(1-D-Ribitylamino)-5-aminouracil + Riboflavin in the cytosol. Riboflavin synthase (EC 2.5.1.9), encoded by NZ_AP021898_1_1805 or NZ_AP021898_1_472 or (NZ_AP021898_1_1805 and NZ_AP021898_1_472).
- H+ + NADPH + Riboflavin => NADP+ + Reduced riboflavin in the cytosol. Flavin reductase (EC 1.5.1.41), encoded by NZ_AP021898_1_1513.
- H+ + NADH + Riboflavin => NAD+ + Reduced riboflavin in the cytosol. Flavin reductase (NAD) (EC 1.5.1.41), encoded by NZ_AP021898_1_1513.
- ATP + Riboflavin => ADP + FMN + H+ in the cytosol. Riboflavin kinase (EC 2.7.1.26), encoded by NZ_AP021898_1_958.
- ATP + FMN + H+ => FAD + Diphosphate in the cytosol. FMN adenylyltransferase (EC 2.7.7.2), encoded by NZ_AP021898_1_958.
- FMN + H+ + NADH => Reduced FMN + NAD+ in the cytosol. FMN reductase (EC 1.5.1.42), encoded by NZ_AP021898_1_2133.
- D-Erythrose 4-phosphate + H2O + NAD+ <=> 4-Phospho-D-erythronate + 2 H+ + NADH in the cytosol. Erythrose 4-phosphate dehydrogenase (EC 1.2.1.72), encoded by NZ_AP021898_1_1490.
- 4-Phospho-D-erythronate + NAD+ <=> H+ + NADH + 2-Oxo-3-hydroxy-4-phosphobutanoate in the cytosol. Erythronate 4-phosphate (4per) dehydrogenase (EC 1.1.1.290), no gene assigned.
- FAD + H+ + NADH => FADH2 + NAD+ in the cytosol. FAD reductase (EC 1.5.1.45), encoded by NZ_AP021898_1_2197.
- ATP + GDP => AMP + H+ + Guanosine 3',5'-bis(diphosphate) in the cytosol. GDP diphosphokinase (EC 2.7.6.5), no gene assigned.
- H2O + Guanosine 3',5'-bis(diphosphate) => GDP + Diphosphate in the cytosol. Guanosine-3',5'-bis(diphosphate) 3'-diphosphatase (EC 3.1.7.2), encoded by NZ_AP021898_1_626.
- GTP + H2O => 2-Amino-4-hydroxy-6-(erythro-1,2,3-trihydroxypropyl)dihydropteridine triphosphate + Formate + H+ in the cytosol. GTP cyclohydrolase I (EC 3.5.4.16), encoded by NZ_AP021898_1_106 or NZ_AP021898_1_2072.
- 2-Amino-4-hydroxy-6-(erythro-1,2,3-trihydroxypropyl)dihydropteridine triphosphate + H2O => Dihydroneopterin monophosphate + H+ + Diphosphate in the cytosol. Dihydroneopterin triphosphate pyrophosphatase (EC 3.6.1.67), encoded by NZ_AP021898_1_113 or NZ_AP021898_1_1896 or NZ_AP021898_1_2202 or NZ_AP021898_1_84.
- Dihydroneopterin monophosphate + H2O => Dihydroneopterin + Phosphate in the cytosol. Dihydroneopterin monophosphate dephosphorylase (EC 3.6.1.-), encoded by NZ_AP021898_1_1896 or NZ_AP021898_1_2202 or NZ_AP021898_1_84.
- Dihydroneopterin <=> 6-hydroxymethyl dihydropterin + Glycolaldehyde in the cytosol. Dihydroneopterin aldolase reversible (EC 4.1.2.25), no gene assigned.
- 6-hydroxymethyl dihydropterin + ATP => 6-hydroxymethyl-dihydropterin pyrophosphate + AMP + H+ in the cytosol. 6-hydroxymethyl-dihydropterin pyrophosphokinase (EC 2.7.6.3), encoded by NZ_AP021898_1_265.
- GTP + 3 H2O => 2,5-Diamino-6-(ribosylamino)-4-(3H)-pyrimidinone 5'-phosphate + Formate + 2 H+ + Diphosphate in the cytosol. GTP cyclohydrolase II (25drapp) (EC 3.5.4.25), encoded by NZ_AP021898_1_471.
- 2,5-Diamino-6-(ribosylamino)-4-(3H)-pyrimidinone 5'-phosphate + H+ + H2O => 5-Amino-6-(5'-phosphoribosylamino)uracil + Ammonium in the cytosol. Diaminohydroxyphosphoribosylaminopryrimidine deaminase (25drapp) (EC 3.5.4.26), encoded by NZ_AP021898_1_891.
- 5-Amino-6-(5'-phosphoribosylamino)uracil + H+ + NADPH => 5-Amino-6-(5'-phosphoribitylamino)uracil + NADP+ in the cytosol. 5-amino-6-(5-phosphoribosylamino)uracil reductase (EC 1.1.1.193), encoded by NZ_AP021898_1_472 or NZ_AP021898_1_891.
- 5-Amino-6-(5'-phosphoribitylamino)uracil + H2O => 4-(1-D-Ribitylamino)-5-aminouracil + Phosphate in the cytosol. Pyrimidine phosphatase (EC 3.1.3.-), encoded by NZ_AP021898_1_472.
- ATP + GTP => AMP + Guanosine 3'-diphosphate 5'-triphosphate + H+ in the cytosol. GTP diphosphokinase (EC 2.7.6.5), no gene assigned.
- Guanosine 3'-diphosphate 5'-triphosphate + H2O => GTP + Diphosphate in the cytosol. Guanosine 3'-diphosphate 5'-triphosphate 3'-diphosphatase (EC 3.1.7.2), encoded by NZ_AP021898_1_626.
- 4-Methyl-5-(2-hydroxyethyl)-thiazole + ATP => 4-Methyl-5-(2-phosphoethyl)-thiazole + ADP + H+ in the cytosol. Hydroxyethylthiazole kinase (EC 2.7.1.50), encoded by NZ_AP021898_1_2197.
- 4-Amino-5-hydroxymethyl-2-methylpyrimidine + ATP => 4-Amino-2-methyl-5-phosphomethylpyrimidine + ADP + H+ in the cytosol. Hydroxymethylpyrimidine kinase (ATP) (EC 2.7.1.49), encoded by NZ_AP021898_1_233.
- Chorismate <=> Isochorismate in the cytosol. Isochorismate synthase (EC 5.4.4.2), encoded by NZ_AP021898_1_2057.
- H+ + Octanoyl-ACP (n-C8:0ACP) => Acyl carrier protein + Octanoate (protein bound) in the cytosol. Lipoyl(octanoyl) transferase, encoded by NZ_AP021898_1_1036.
- 3-Methyl-2-oxobutanoate + H2O + 5,10-Methylenetetrahydrofolate => 2-Dehydropantoate + 5,6,7,8-Tetrahydrofolate in the cytosol. 3-methyl-2-oxobutanoate hydroxymethyltransferase (EC 2.1.2.11), encoded by NZ_AP021898_1_264.
- 2-Dehydropantoate + H+ + NADPH => NADP+ + (R)-Pantoate in the cytosol. 2-dehydropantoate 2-reductase (EC 1.1.1.169), encoded by NZ_AP021898_1_1253 or NZ_AP021898_1_2045.
- H2O + NAD+ => AMP + 2 H+ + NMN in the cytosol. NAD diphosphatase (EC 3.6.1.9), encoded by NZ_AP021898_1_10.
- ATP + H+ + NMN => NAD+ + Diphosphate in the cytosol. Nicotinamide-nucleotide adenylyltransferase (EC 2.7.7.18), encoded by NZ_AP021898_1_439 or NZ_AP021898_1_84.
- ATP + NAD+ => ADP + H+ + NADP+ in the cytosol. NAD kinase (EC 2.7.1.23), encoded by NZ_AP021898_1_779.
- ATP + Deamino-NAD+ + Ammonium => AMP + H+ + NAD+ + Diphosphate in the cytosol. NAD synthase (nh3) (EC 6.3.1.5), encoded by NZ_AP021898_1_169 or NZ_AP021898_1_1782 or NZ_AP021898_1_681.
- H2O + Nicotinamide => Nicotinate + Ammonium in the cytosol. Nicotinamidase (EC 3.5.1.19), no gene assigned.
- ATP + N Ribosylnicotinamide C11H15N2O5 => ADP + H+ + NMN in the cytosol. Ribosylnicotinamide kinase (EC 2.7.1.22), no gene assigned.
- 2-Succinyl-6-hydroxy-2,4-cyclohexadiene-1-carboxylate => H2O + O-Succinylbenzoate in the cytosol. O-succinylbenzoate-CoA synthase (EC 4.2.1.113), encoded by NZ_AP021898_1_2002.
- ATP + CoA + O-Succinylbenzoate => AMP + Diphosphate + O-Succinylbenzoyl-CoA in the cytosol. O-succinylbenzoate-CoA ligase (EC 6.2.1.26), encoded by NZ_AP021898_1_2352.
- H+ + O-Succinylbenzoyl-CoA => 1,4-dihydroxy-2-napthoyl-CoA + H2O in the cytosol. 1,4-dihydroxy-2-napthoyl-CoA synthase, encoded by NZ_AP021898_1_400.
- 1,4-dihydroxy-2-napthoyl-CoA + H2O => CoA + 1,4-Dihydroxy-2-naphthoate + H+ in the cytosol. 1,4-dihydroxy-2-napthoyl-CoA thioesterase, no gene assigned.
- O-Succinylbenzoyl-CoA => CoA + 1,4-Dihydroxy-2-naphthoate in the cytosol. Naphthoate synthase (EC 4.1.3.36), encoded by NZ_AP021898_1_400.
- S-Adenosyl-L-methionine + NADPH + L-Tyrosine => P-Cresol + 5'-Deoxyadenosine + Dehydroglycine + H+ + L-Methionine + NADP+ in the cytosol. Tyrosine lyase (EC 4.1.99.19), encoded by NZ_AP021898_1_988.

Genes: NZ_AP021898_1_2131, NZ_AP021898_1_2132, NZ_AP021898_1_1135, NZ_AP021898_1_51, NZ_AP021898_1_2027, NZ_AP021898_1_472, NZ_AP021898_1_891, NZ_AP021898_1_959, NZ_AP021898_1_1147, NZ_AP021898_1_545, NZ_AP021898_1_1271, NZ_AP021898_1_2299, NZ_AP021898_1_471, NZ_AP021898_1_2213, NZ_AP021898_1_1458, NZ_AP021898_1_785, NZ_AP021898_1_1611, NZ_AP021898_1_400, NZ_AP021898_1_1380, NZ_AP021898_1_1784, NZ_AP021898_1_255, NZ_AP021898_1_1896, NZ_AP021898_1_2202, NZ_AP021898_1_84, NZ_AP021898_1_113, NZ_AP021898_1_1166, NZ_AP021898_1_1253, NZ_AP021898_1_2045, NZ_AP021898_1_1927, NZ_AP021898_1_374, NZ_AP021898_1_1490, NZ_AP021898_1_2197, NZ_AP021898_1_1513, NZ_AP021898_1_958, NZ_AP021898_1_2133, NZ_AP021898_1_466, NZ_AP021898_1_626, NZ_AP021898_1_104, NZ_AP021898_1_1608, NZ_AP021898_1_2074, NZ_AP021898_1_1581, NZ_AP021898_1_106, NZ_AP021898_1_2072, NZ_AP021898_1_103, NZ_AP021898_1_233, NZ_AP021898_1_265, NZ_AP021898_1_523, NZ_AP021898_1_2057, NZ_AP021898_1_1195, NZ_AP021898_1_1036, NZ_AP021898_1_1161, NZ_AP021898_1_1359, NZ_AP021898_1_75, NZ_AP021898_1_264, NZ_AP021898_1_10, NZ_AP021898_1_779, NZ_AP021898_1_169, NZ_AP021898_1_1782, NZ_AP021898_1_681, NZ_AP021898_1_439, NZ_AP021898_1_1379, NZ_AP021898_1_454, NZ_AP021898_1_1378, NZ_AP021898_1_1283, NZ_AP021898_1_1594, NZ_AP021898_1_727, NZ_AP021898_1_516, NZ_AP021898_1_524, NZ_AP021898_1_46, NZ_AP021898_1_1928, NZ_AP021898_1_2336, NZ_AP021898_1_1805, NZ_AP021898_1_1942, NZ_AP021898_1_540, NZ_AP021898_1_204, NZ_AP021898_1_542, NZ_AP021898_1_541, NZ_AP021898_1_2352, NZ_AP021898_1_2002, NZ_AP021898_1_1579, NZ_AP021898_1_988, NZ_AP021898_1_1186, NZ_AP021898_1_577, NZ_AP021898_1_757, NZ_AP021898_1_2196, NZ_AP021898_1_647, NZ_AP021898_1_425, NZ_AP021898_1_1269, NZ_AP021898_1_807